Reactions with no subsystem in Ruegeria pomeroyi (strain ATCC 700808 / DSM 15171 / DSS-3)
Subsystem of Path2Models BMID000000140623, a genome-scale metabolic model of Ruegeria pomeroyi (strain ATCC 700808 / DSM 15171 / DSS-3). It holds 24 reactions and 59 genes.

reaction | equation | compartment | EC | gene rule | PMID
MNXR56677_i: succinate:acceptor oxidoreductase | AH2 + fumarate(2-) <-> succinate(2-) + an oxidized electron acceptor | intracellular | 1.3.99.1 | SPO0358 or SPO0359 or SPO0360 or SPO0361 or SPO1469 | -
MNXR15807_i: O3-acetyl-L-serine:thiosulfate 2-amino-2-carboxyethyltransferase (reducing, L-cysteine-forming) | H(+) + thioredoxin + trioxidosulfanidosulfate(1-) + O-acetyl-L-serine zwitterion <-> thioredoxin disulfide + acetate + L-cysteine zwitterion + HSO(3)(-) | intracellular | 2.5.1.47, 2.5.1.49, 4.2.99.8 | SPO1921 or SPO2246 or SPO1431 | -
MNXR1171_i: citrate oxaloacetate-lyase (forming acetate from the pro-S carboxymethyl group of citrate) | citrate <-> acetate + oxaloacetate | intracellular | 4.1.3.6 | SPO2157 | -
MNXR15891_i: R05062 | prop-2-ynal + pyrroloquinoline quinol(3-) <-> prop-2-yn-1-ol + pyrroloquinoline quinone | intracellular | 1.1.2.8, 1.1.99.8 | SPO1508 | -
MNXR15207_i: 2-Propyn-1-al:NAD+ oxidoreductase | H2O + prop-2-ynal + NAD(+) <-> 2 H(+) + NADH(2-) + propynoate | intracellular | 1.2.1.3 | SPO0097 or SPO0235 or SPO3191 or SPO3368 or SPO3382 | -
MNXR4132_i: pyruvate:NAD+ 2-oxidoreductase (CoA-acetylating) | CoA + pyruvate + NAD(+) <-> NADH(2-) + CO(2) + acetyl-CoA(4-) | intracellular | 1.2.1.-, 1.2.1.51, 1.2.4.1, 1.8.1.4, 2.3.1.12 | SPO0340 or SPO2222 or SPO2240 or SPO2241 or SPO2242 or SPO3790 or SPO3791 or SPO3792 or SPOA0319 | -
MNXR48676_i: Acetyl-CoA:carbon-dioxide ligase (ADP-forming) | acetyl-CoA(4-) + Carboxybiotin-carboxyl-carrier protein <-> malonyl-CoA(5-) + Holo-[carboxylase] | intracellular | 6.4.1.2 | SPO1010 or SPO1011 or SPO3616 or SPO3817 | -
MNXR48675_i: biotin-carboxyl-carrier-protein:carbon-dioxide ligase (ADP-forming) | ATP + bicarbonate + Holo-[carboxylase] <-> Carboxybiotin-carboxyl-carrier protein + ADP + phosphate | intracellular | 6.3.4.14 | SPO1010 or SPO1011 or SPO3616 or SPO3817 | -
R10219_i: Tetrahydrosarcinapterin + Acetyl-CoA <=> 5-Methyl-H4SPT + CoA + CO | 5,6,7,8-tetrahydrosarcinapterin + acetyl-CoA(4-) <-> 5-methyltetrahydrosarcinapterin(4-) + CoA + carbon monoxide(1+) | intracellular | 2.3.1.- | SPO1518 or SPO1520 or SPO2397 or SPO2398 or SPO2399 or SPO2881 or SPO3019 | -
MNXR48459_i: 3-methyl-2-oxobutanoate:[dihydrolipoyllysine-residue (2-methylpropanoyl)transferase] lipoyllysine 2-oxidoreductase (decarboxylating, acceptor-2-methylpropanoylating) | H(+) + 3-methyl-2-oxobutanoate + Enzyme N6-(lipoyl)lysine <-> CO(2) + [Dihydrolipoyllysine-residue (2-methylpropanoyl)transferase] S-(2-methylpropanoyl)dihydrolipoyllysine | intracellular | 1.2.4.4 | SPO0585 | -
MNXR48658_i: (S)-3-Methyl-2-oxopentanoate:[dihydrolipoyllysine-residue (2-methylpropanoyl)transferase] lipoyllysine 2-oxidoreductase (decarboxylating, acceptor-2-methylpropanoylating) | H(+) + (S)-3-methyl-2-oxovalerate + Enzyme N6-(lipoyl)lysine <-> CO(2) + [Dihydrolipoyllysine-residue (2-methylpropanoyl)transferase] S-(2-methylbutanoyl)dihydrolipoyllysine | intracellular | 1.2.4.4 | SPO0585 | -
MNXR48460_i: 4-methyl-2-oxopentanoate:[dihydrolipoyllysine-residue (2-methylpropanoyl)transferase] lipoyllysine 2-oxidoreductase (decarboxylating, acceptor-2-methylpropanoylating) | H(+) + 4-methyl-2-oxopentanoate + Enzyme N6-(lipoyl)lysine <-> CO(2) + [Dihydrolipoyllysine-residue (2-methylpropanoyl)transferase] S-(3-methylbutanoyl)dihydrolipoyllysine | intracellular | 1.2.4.4 | SPO0585 | -
MNXR595_i: 2-Oxoglutarate dehydrogenase complex | CoA + 2-oxoglutarate + NAD(+) <-> NADH(2-) + CO(2) + succinyl-CoA(5-) | intracellular | 1.2.1.52, 1.2.4.2, 1.8.1.4, 2.3.1.61 | SPO0340 or SPO0343 or SPO0344 or SPO2222 | -
MNXR48458_i: 2-oxoglutarate:[dihydrolipoyllysine-residue succinyltransferase]-lipoyllysine 2-oxidoreductase (decarboxylating, acceptor-succinylating) | 2 H(+) + 2-oxoglutarate + Enzyme N6-(lipoyl)lysine <-> CO(2) + [Dihydrolipoyllysine-residue succinyltransferase] S-succinyldihydrolipoyllysine | intracellular | 1.2.4.2 | SPO0340 or SPO0343 or SPO0344 or SPO2222 | -
MNXR55423_i: R09094 | H(+) + formate <-> CO(2) + H2 | intracellular | - | SPO0834 or SPO1555 or SPO1556 or SPO1794 or SPO1795 or SPO1796 | -
MNXR5662_i: RXN-13158.c | NAD(+) + (2R,3S)-3-isopropylmalate(2-) <-> NADH(2-) + CO(2) + 4-methyl-2-oxopentanoate | intracellular | 1.1.1.85 | SPO0210 | -
MNXR4427_i: methanol:hydrogen-peroxide oxidoreductase | 2 H2O + formaldehyde <-> methanol + hydrogen peroxide | intracellular | 1.11.1.21, 1.11.1.6, 1.11.1.7 | SPOA0061 | -
MNXR14767_i: Cystathionine L-homocysteine-lyase (deaminating) | H2O + cystathionine <-> homocysteine zwitterion + NH4(+) + pyruvate | intracellular | 4.4.1.8 | SPO3220 | -
MNXR56370_i: 2-Acetolactate pyruvate-lyase (carboxylating) | pyruvate + 2-Hydroxyethyl-ThPP <-> H(+) + 2-acetyllactate + Thiamine diphosphate | intracellular | 2.2.1.6 | SPO2578 or SPO2579 or SPO2883 or SPO2885 or SPOA0065 or SPOA0418 | -
MNXR30608_i: citrate hydroxymutase | isocitrate(3-) <-> citrate | intracellular | 4.2.1.3 | SPO2312 | -
MNXR6217_i: 3-isopropylmalate dehydratase | (2S)-2-isopropylmalate(2-) <-> (2R,3S)-3-isopropylmalate(2-) | intracellular | 4.2.1.33 | SPO0216 or SPO1476 or SPO0215 or SPO1477 | -
BIOMASS_REACTION | glycine + L-tyrosine zwitterion + L-aspartate(1-) + L-lysinium(1+) + L-threonine zwitterion + L-isoleucine zwitterion + L-leucine zwitterion + L-valine zwitterion + L-argininium(1+) + L-asparagine zwitterion + glutamate(1-) + L-glutamine zwitterion + L-proline + L-histidine zwitterion + L-alanine zwitterion + L-serine + L-cysteine zwitterion + L-methionine zwitterion + L-phenylalanine + L-tryptophan zwitterion + AMP + GMP(3-) + CMP + UMP(2-) + dAMP + dGMP(2-) + dCMP(2-) + dTMP + glycogen + ATP -> ADP + phosphate + biomass | biomass | - | - | -
MNXR17319_i: R07465 | 2-iminoacetate + C15815 + L-tyrosine zwitterion <-> 4-methyl-5-(2-phosphonatooxyethyl)thiazole(2-) | intracellular | - | SPO0047 | -
MNXR17318_i: R07464 | 4-methyl-5-(2-phosphonatooxyethyl)thiazole(2-) <-> C15815 + 1-deoxy-D-xylulose 5-phosphate(2-) + L-tyrosine zwitterion | intracellular | - | SPO0047 | -

Genes: SPO0358, SPO0359, SPO0360, SPO0361, SPO1469, SPO1010, SPO1011, SPO3616, SPO3817, SPO1921, SPO2246, SPO1431, SPO1508, SPO0097, SPO0235, SPO3191, SPO3368, SPO3382, SPO2578, SPO2579, SPO2883, SPO2885, SPOA0065, SPOA0418, SPOA0061, SPO1518, SPO1520, SPO2397, SPO2398, SPO2399, SPO2881, SPO3019, SPO0047, SPO3220, SPO0585, SPO2312, SPO0340, SPO2222, SPO2240, SPO2241, SPO2242, SPO3790, SPO3791, SPO3792, SPOA0319, SPO0343, SPO0344, SPO2157, SPO0834, SPO1555, SPO1556, SPO1794, SPO1795, SPO1796, SPO0210, SPO0216, SPO1476, SPO0215, SPO1477